Escherichia coli str. K-12 substr. MG1655 (macsbio/efmviz): Transport, Outer Membrane Porin (part 2 of 2)
Organism: Escherichia coli
248 reactions and 5 genes.

- D-Glyceraldehyde [extracellular space] <=> D-Glyceraldehyde [periplasm]. Glyceraldehyde transport via diffusion (extracellular to periplasm), encoded by phoE or ompC or ompN or ompF.
- Glycine betaine [extracellular space] <=> Glycine betaine [periplasm]. Glycine betaine transport via diffusion (extracellular to periplasm), encoded by ompN or phoE or ompC or ompF.
- Glycerol 2-phosphate [extracellular space] <=> Glycerol 2-phosphate [periplasm]. Glycerol-2-phosphate transport via diffusion (extracellular to periplasm), encoded by phoE or ompC or ompN or ompF.
- Glycerol 3-phosphate [extracellular space] <=> Glycerol 3-phosphate [periplasm]. Glycerol-3-phosphate transport via diffusion (extracellular to periplasm), encoded by ompN or phoE or ompC or ompF.
- (R)-Glycerate [extracellular space] <=> (R)-Glycerate [periplasm]. D-glycerate transport via diffusion (extracellular to periplasm), encoded by ompC or ompF or ompN or phoE.
- Glycolate [extracellular space] <=> Glycolate [periplasm]. Glycolate transport via diffusion (extracellular to periplasm), encoded by ompC or ompF or ompN or phoE.
- Glycerol [extracellular space] <=> Glycerol [periplasm]. Glycerol transport via diffusion (extracellular to periplasm), encoded by ompC or ompF or ompN or phoE.
- Glycine [extracellular space] <=> Glycine [periplasm]. Glycine transport via diffusion (extracellular to periplasm), encoded by phoE or ompC or ompN or ompF.
- GMP [extracellular space] <=> GMP [periplasm]. GMP transport via diffusion (extracellular to periplasm), encoded by ompN or ompF or ompC or phoE.
- Guanosine [extracellular space] <=> Guanosine [periplasm]. Guanosine transport via diffusion (extracellular to periplasm), encoded by ompN or ompF or ompC or phoE.
- Oxidized glutathione [extracellular space] <=> Oxidized glutathione [periplasm]. Glutathione (ox) transport via diffusion (extracellular to periplasm), encoded by ompC or ompF or phoE or ompN.
- Reduced glutathione [extracellular space] <=> Reduced glutathione [periplasm]. Glutathione transport via diffusion (extracellular to periplasm), encoded by phoE or ompN or ompC or ompF.
- GTP [extracellular space] <=> GTP [periplasm]. GTP transport via diffusion (extracellular to periplasm), encoded by ompN or ompF or phoE or ompC.
- Hydrogen peroxide [extracellular space] <=> Hydrogen peroxide [periplasm]. Hydrogen peroxide transport via diffusion (external), encoded by ompF or phoE or ompN or ompC.
- Hydrogen sulfide [extracellular space] <=> Hydrogen sulfide [periplasm]. H2s transport via diffusion (extracellular to periplasm), encoded by ompN or ompF or ompC or phoE.
- Hydrogen [extracellular space] <=> Hydrogen [periplasm]. Hydrogen transport via diffusion (extracellular to periplasm), encoded by phoE or ompC or ompN or ompF.
- 3-hydroxycinnamic acid [extracellular space] <=> 3-hydroxycinnamic acid [periplasm]. 3-hydroxycinnamic acid transport via diffusion (extracellular to periplasm), encoded by phoE or ompC or ompN or ompF.
- Mercury charged 2 [extracellular space] <=> Mercury charged 2 [periplasm]. Mercury (Hg+2) transport via diffusion (extracellular to periplasm), encoded by ompC or phoE or ompN or ompF.
- L-Histidine [extracellular space] <=> L-Histidine [periplasm]. L-histidine transport via diffusion (extracellular to periplasm), encoded by phoE or ompN or ompC or ompF.
- L-Homoserine [extracellular space] <=> L-Homoserine [periplasm]. L-homoserine transport via diffusion (extracellular to periplasm), encoded by ompC or ompF or ompN or phoE.
- 3-(3-hydroxy-phenyl)propionate [extracellular space] <=> 3-(3-hydroxy-phenyl)propionate [periplasm]. 3-(3-hydroxyphenyl)propionate transport via diffusion (extracellular to periplasm), encoded by ompC or ompF or phoE or ompN.
- Hexanoate (n-C6:0) [extracellular space] <=> Hexanoate (n-C6:0) [periplasm]. Hexanoate transport via diffusion (extracellular to periplasm), encoded by ompN or ompF or ompC or phoE.
- Hypoxanthine [extracellular space] <=> Hypoxanthine [periplasm]. Hypoxanthine transport via diffusion (extracellular to periplasm), encoded by ompN or phoE or ompC or ompF.
- H+ [extracellular space] <=> H+ [periplasm]. Proton transport via diffusion (extracellular to periplasm), encoded by ompC or ompF or phoE or ompN.
- L-Idonate [extracellular space] <=> L-Idonate [periplasm]. L-idonate transport via diffusion (extracellular to periplasm), encoded by ompN or ompF or phoE or ompC.
- L-Isoleucine [extracellular space] <=> L-Isoleucine [periplasm]. L-isoleucine transport via diffusion (extracellular to periplasm), encoded by ompN or phoE or ompC or ompF.
- IMP [extracellular space] <=> IMP [periplasm]. IMP transport via diffusion (extracellular to periplasm), encoded by ompC or ompF or ompN or phoE.
- Indole [extracellular space] <=> Indole [periplasm]. Indole transport via diffusion (extracellular to periplasm), encoded by ompN or phoE or ompC or ompF.
- Myo-Inositol [extracellular space] <=> Myo-Inositol [periplasm]. Inositol transport via diffusion (extracellular to periplasm), encoded by ompC or ompF or phoE or ompN.
- Isethionic acid [extracellular space] <=> Isethionic acid [periplasm]. Isethionate transport via diffusion (extracellular to periplasm), encoded by ompC or ompF or phoE or ompN.
- Potassium [extracellular space] <=> Potassium [periplasm]. Potassium transport via diffusion (extracellular to periplasm), encoded by ompN or ompF or phoE or ompC.
- Lactose [extracellular space] <=> Lactose [periplasm]. Lactose transport via diffusion (extracellular to periplasm), encoded by phoE or ompN or ompC or ompF.
- L-Leucine [extracellular space] <=> L-Leucine [periplasm]. L-leucine transport via diffusion (extracellular to periplasm), encoded by ompN or ompF or ompC or phoE.
- L-Lysine [extracellular space] <=> L-Lysine [periplasm]. L-lysine transport via diffusion (extracellular to periplasm), encoded by ompC or ompF or ompN or phoE.
- L-Lyxose [extracellular space] <=> L-Lyxose [periplasm]. L-Lyxose transport via diffusion (extracellular to periplasm), encoded by ompN or phoE or ompC or ompF.
- L-Lactate [extracellular space] <=> L-Lactate [periplasm]. L-lactate transport via diffusion (extracellular to periplasm), encoded by ompN or ompF or phoE or ompC.
- D-Malate [extracellular space] <=> D-Malate [periplasm]. D-Malate transport via diffusion (extracellular to periplasm), encoded by ompN or ompC or ompF or phoE.
- L-Malate [extracellular space] <=> L-Malate [periplasm]. Malate transport via diffusion (extracellular to periplasm), encoded by ompC or ompF or phoE or ompN.
- D-Mannose 6-phosphate [extracellular space] <=> D-Mannose 6-phosphate [periplasm]. Mannose 6-phosphate transport via diffusion (extracellular to periplasm), encoded by ompN or ompF or phoE or ompC.
- 2(alpha-D-Mannosyl)-D-glycerate [extracellular space] <=> 2(alpha-D-Mannosyl)-D-glycerate [periplasm]. 2-O-alpha-mannosyl-D-glycerate transport via diffusion (extracellular to periplasm), encoded by ompC or phoE or ompN or ompF.
- D-Mannose [extracellular space] <=> D-Mannose [periplasm]. D-mannose transport via diffusion (extracellular to periplasm), encoded by ompC or ompF or phoE or ompN.
- Melibiose [extracellular space] <=> Melibiose [periplasm]. Melibiose transport via diffusion (extracellular to periplasm), encoded by ompC or ompF or ompN or phoE.
- D-Methionine [extracellular space] <=> D-Methionine [periplasm]. D-methionine transport via diffusion (extracellular to periplasm), encoded by ompN or ompF or phoE or ompC.
- L-Methionine Sulfoxide [extracellular space] <=> L-Methionine Sulfoxide [periplasm]. L-methionine S-oxide diffusion (extracellular), encoded by ompC or ompF or ompN or phoE.
- L-methionine-R-sulfoxide [extracellular space] <=> L-methionine-R-sulfoxide [periplasm]. L-methionine R-oxide diffusion (extracellular), encoded by ompC or ompF or phoE or ompN.
- L-Methionine [extracellular space] <=> L-Methionine [periplasm]. L-methionine transport via diffusion (extracellular to periplasm), encoded by ompC or ompF or phoE or ompN.
- Magnesium [extracellular space] <=> Magnesium [periplasm]. Magnesium (Mg+2) transport via diffusion (extracellular to periplasm), encoded by ompN or ompF or phoE or ompC.
- S-Methyl-L-methionine [extracellular space] <=> S-Methyl-L-methionine [periplasm]. S-methyl-L-methionine transport via diffusion (extracellular to periplasm), encoded by ompN or ompF or ompC or phoE.
- D-Mannitol [extracellular space] <=> D-Mannitol [periplasm]. Mannitol transport via diffusion (extracellular to periplasm), encoded by phoE or ompC or ompN or ompF.
- Manganese [extracellular space] <=> Manganese [periplasm]. Manganese (Mn+2) transport via diffusion (extracellular to periplasm), encoded by ompC or ompF or ompN or phoE.
- Molybdate [extracellular space] <=> Molybdate [periplasm]. Molybdate transport via diffusion (extracellular to periplasm), encoded by ompC or phoE or ompN or ompF.
- Methanesulfonate [extracellular space] <=> Methanesulfonate [periplasm]. Methanesulfonate transport via diffusion (extracellular to periplasm), encoded by ompC or ompF or ompN or phoE.
- Nitrous oxide [extracellular space] <=> Nitrous oxide [periplasm]. Nitrious oxide transport via diffusion (extracellular to periplasm), encoded by ompC or ompF or phoE or ompN.
- Nicotinate [extracellular space] <=> Nicotinate [periplasm]. Nicotinic acid transport via diffusion (extracellular to periplasm), encoded by ompC or ompF or ompN or phoE.
- Sodium [extracellular space] <=> Sodium [periplasm]. Sodium transport via diffusion (extracellular to periplasm), encoded by phoE or ompN or ompC or ompF.
- Ammonium [extracellular space] <=> Ammonium [periplasm]. Ammonia transport via diffusion (extracellular to periplasm), encoded by ompN or phoE or ompC or ompF.
- Nickel [extracellular space] <=> Nickel [periplasm]. Nickel transport via diffusion (extracellular to periplasm), encoded by ompN or phoE or ompC or ompF.
- NMN [extracellular space] <=> NMN [periplasm]. NMN transport via diffusion (extracellular to periplasm), encoded by phoE or ompN or ompC or ompF.
- Nitrite [extracellular space] <=> Nitrite [periplasm]. Nitrite transport via diffusion (extracellular to periplasm), encoded by ompC or ompF or ompN or phoE.
- Nitrate [extracellular space] <=> Nitrate [periplasm]. Nitrate transport via diffusion (extracellular to periplasm), encoded by ompC or phoE or ompN or ompF.
- Nitric oxide [extracellular space] <=> Nitric oxide [periplasm]. Nitric oxide transport via diffusion (extracellular to periplasm), encoded by ompN or ompF or phoE or ompC.
- Superoxide anion [extracellular space] <=> Superoxide anion [periplasm]. Superoxide anion transport via diffusion (extracellular to periplasm), encoded by phoE or ompN or ompC or ompF.
- O2 [extracellular space] <=> O2 [periplasm]. Oxygen transport via diffusion (extracellular to periplasm), encoded by ompN or ompF or ompC or phoE.
- Octanoate (n-C8:0) [extracellular space] <=> Octanoate (n-C8:0) [periplasm]. Octanoate transport via diffusion (extracellular to periplasm), encoded by phoE or ompC or ompN or ompF.
- Ornithine [extracellular space] <=> Ornithine [periplasm]. Ornithine transport via diffusion (extracellular to periplasm), encoded by ompN or ompF or phoE or ompC.
- Orotate [extracellular space] <=> Orotate [periplasm]. Orotate transport via diffusion (extracellular to periplasm), encoded by ompN or phoE or ompC or ompF.
- Phenylacetaldehyde [extracellular space] <=> Phenylacetaldehyde [periplasm]. Phenethylacetaldehyde transport via diffusion (extracellular to periplasm), encoded by ompF or phoE or ompN or ompC.
- Phenethylamine [extracellular space] <=> Phenethylamine [periplasm]. Phenethylamine transport via diffusion (extracellular to periplasm), encoded by ompC or ompF or ompN or phoE.
- L-Phenylalanine [extracellular space] <=> L-Phenylalanine [periplasm]. L-phenylalanine transport via diffusion (extracellular to periplasm), encoded by ompC or ompF or phoE or ompN.
- Phosphate [extracellular space] <=> Phosphate [periplasm]. Phosphate transport via diffusion (extracellular to periplasm), encoded by ompN or ompF or ompC or phoE.
- (R)-Pantothenate [extracellular space] <=> (R)-Pantothenate [periplasm]. Pantothenate transport via diffusion (extracellular to periplasm), encoded by ompC or ompF or phoE or ompN.
- Propanal [extracellular space] <=> Propanal [periplasm]. Propanal transport via diffusion (extracellular to periplasm), encoded by ompC or ompF or phoE or ompN.
- Propionate (n-C3:0) [extracellular space] <=> Propionate (n-C3:0) [periplasm]. Propionate transport via diffusion, encoded by phoE or ompF or ompN or ompC.
- Phenylpropanoate [extracellular space] <=> Phenylpropanoate [periplasm]. 3-phenylpropionate transport via diffusion (extracellular to periplasm), encoded by phoE or ompN or ompC or ompF.
- Phosphonate [extracellular space] <=> Phosphonate [periplasm]. Phosphonate transport via diffusion (extracellular to periplasm), encoded by ompC or ompF or ompN or phoE.
- L-Prolinylglycine [extracellular space] <=> L-Prolinylglycine [periplasm]. L-Prolinylglycine transport via diffusion (extracellular to periplasm), encoded by ompN or ompF or ompC or phoE.
- L-Proline [extracellular space] <=> L-Proline [periplasm]. L-proline transport via diffusion (extracellular to periplasm), encoded by phoE or ompN or ompC or ompF.
- Psicoselysine [extracellular space] <=> Psicoselysine [periplasm]. Psicoselysine transporter via diffusion (extracellular), encoded by ompN or ompC or phoE or ompF.
- O-Phospho-L-serine [extracellular space] <=> O-Phospho-L-serine [periplasm]. Phospho-L-serine transport via diffusion (extracellular to periplasm), encoded by ompN or ompF or phoE or ompC.
- Putrescine [extracellular space] <=> Putrescine [periplasm]. Putrescine transport via diffusion (extracellular to periplasm), encoded by ompC or ompF or ompN or phoE.
- Pyruvate [extracellular space] <=> Pyruvate [periplasm]. Pyruvate transport via diffusion (extracellular to periplasm), encoded by phoE or ompN or ompC or ompF.
- Alpha-D-Ribose 5-phosphate [extracellular space] <=> Alpha-D-Ribose 5-phosphate [periplasm]. Ribose 5-phosphate transport via diffusion (extracellular to periplasm), encoded by ompC or ompF or phoE or ompN.
- D-Ribose [extracellular space] <=> D-Ribose [periplasm]. Ribose transport via diffusion (extracellular to periplasm), encoded by ompC or ompF or phoE or ompN.
- L-Rhamnose [extracellular space] <=> L-Rhamnose [periplasm]. L-rhamnose transport via diffusion (extracellular to periplasm), encoded by ompC or ompF or ompN or phoE.
- D-Sorbitol [extracellular space] <=> D-Sorbitol [periplasm]. D-sorbitol transport via diffusion (extracellular to periplasm), encoded by ompC or ompF or phoE or ompN.
- L-Serine [extracellular space] <=> L-Serine [periplasm]. L-serine transport via diffusion (extracellular to periplasm), encoded by ompN or ompF or ompC or phoE.
- Shikimate [extracellular space] <=> Shikimate [periplasm]. Shikimate transport via diffusion (extracellular to periplasm), encoded by ompN or phoE or ompC or ompF.
- Sulfur dioxide [extracellular space] <=> Sulfur dioxide [periplasm]. SO2 transport via diffusion (extracellular to periplasm), encoded by phoE or ompC or ompN or ompF.
- Sulfite [extracellular space] <=> Sulfite [periplasm]. Sulfite transport via diffusion (extracellular to periplasm), encoded by ompF or ompN or phoE or ompC.
- Sulfate [extracellular space] <=> Sulfate [periplasm]. Sulfate transport via diffusion (extracellular to periplasm), encoded by ompC or ompF or ompN or phoE.
- Spermidine [extracellular space] <=> Spermidine [periplasm]. Spermidine transport via diffusion (extracellular to periplasm), encoded by phoE or ompC or ompN or ompF.
- Succinate [extracellular space] <=> Succinate [periplasm]. Succinate transport via diffusion (extracellular to periplasm), encoded by ompC or ompF or ompN or phoE.
- Sucrose [extracellular space] <=> Sucrose [periplasm]. Sucrose transport transport via diffusion (extracellular to periplasm), encoded by ompC or phoE or ompN or ompF.
- Sulfoacetate [extracellular space] <=> Sulfoacetate [periplasm]. Sulfoaceate transport via diffusion (extracellular to periplasm), encoded by ompC or ompF or phoE or ompN.
- L-tartrate [extracellular space] <=> L-tartrate [periplasm]. Tartrate transport via diffusion (extracellular to periplasm), encoded by phoE or ompC or ompN or ompF.
- Taurine [extracellular space] <=> Taurine [periplasm]. Taurine transport via diffusion (extracellular to periplasm), encoded by phoE or ompC or ompN or ompF.
- Thiocyanate [extracellular space] <=> Thiocyanate [periplasm]. Thiocyanate transport via diffusion (extracellular to periplasm), encoded by ompC or ompN or ompF or phoE.
- Thymidine [extracellular space] <=> Thymidine [periplasm]. Thymidine transport via diffusion (extracellular to periplasm), encoded by phoE or ompN or ompC or ompF.
- Thiamin [extracellular space] <=> Thiamin [periplasm]. Thiamine transport via diffusion (extracellular to periplasm), encoded by ompC or ompF or phoE or ompN.
- L-Threonine O-3-phosphate [extracellular space] <=> L-Threonine O-3-phosphate [periplasm]. Phospho-L-threonine transport via diffusion (extracellular to periplasm), encoded by ompN or ompF or phoE or ompC.
- L-Threonine [extracellular space] <=> L-Threonine [periplasm]. L-threonine transport via diffusion (extracellular to periplasm), encoded by ompC or ompF or phoE or ompN.
- Thymine [extracellular space] <=> Thymine [periplasm]. Thymine transport via diffusion (extracellular to periplasm), encoded by ompF or ompN or ompC or phoE.
- Trimethylamine N-oxide [extracellular space] <=> Trimethylamine N-oxide [periplasm]. Trimethylamine N-oxide transport via diffusion (extracellular to periplasm), encoded by ompN or phoE or ompC or ompF.
- Trimethylamine [extracellular space] <=> Trimethylamine [periplasm]. Trimethylamine transport via diffusion (extracellular to periplasm), encoded by ompN or phoE or ompC or ompF.
- Trehalose [extracellular space] <=> Trehalose [periplasm]. Trehalose transport via diffusion (extracellular to periplasm), encoded by ompN or ompF or phoE or ompC.
- L-Tryptophan [extracellular space] <=> L-Tryptophan [periplasm]. L-tryptophan transport via diffusion (extracellular to periplasm), encoded by ompN or ompF or phoE or ompC.
- Thiosulfate [extracellular space] <=> Thiosulfate [periplasm]. Thiosulfate transport via diffusion (extracellular to periplasm), encoded by ompN or ompF or phoE or ompC.
- Tungstate [extracellular space] <=> Tungstate [periplasm]. Tungstate transport via diffusion (extracellular to periplasm), encoded by ompN or ompF or phoE or ompC.
- Tyramine [extracellular space] <=> Tyramine [periplasm]. Tyramine transport via diffusion (extracellular to periplasm), encoded by phoE or ompN or ompC or ompF.
- Phosphotyrosine [extracellular space] <=> Phosphotyrosine [periplasm]. Phopho-L-tyrosine transport via diffusion (extracellular to periplasm), encoded by phoE or ompC or ompN or ompF.
- L-Tyrosine [extracellular space] <=> L-Tyrosine [periplasm]. L-tyrosine transport via diffusion (extracellular to periplasm), encoded by phoE or ompN or ompC or ompF.
- UDP-N-acetyl-D-glucosamine [extracellular space] <=> UDP-N-acetyl-D-glucosamine [periplasm]. UDP-N-acetyl-D-glucosamine transport via diffusion (extracellular to periplasm), encoded by ompN or ompF or ompC or phoE.
- UDP-N-acetyl-D-galactosamine [extracellular space] <=> UDP-N-acetyl-D-galactosamine [periplasm]. UDP-N-acetyl-D-galactosamine transport via diffusion (extracellular to periplasm), encoded by phoE or ompC or ompN or ompF.
- UDPgalactose [extracellular space] <=> UDPgalactose [periplasm]. UDPgalactose transport via diffusion (extracellular to periplasm), encoded by phoE or ompC or ompN or ompF.
- UDP-D-glucuronate [extracellular space] <=> UDP-D-glucuronate [periplasm]. UDP-D-glucuronate transport via diffusion (extracellular to periplasm), encoded by phoE or ompN or ompC or ompF.
- UDPglucose [extracellular space] <=> UDPglucose [periplasm]. UDPglucose transport via diffusion (extracellular to periplasm), encoded by ompF or ompN or phoE or ompC.
- UMP [extracellular space] <=> UMP [periplasm]. UMP transport via diffusion (extracellular to periplasm), encoded by ompF or ompC or phoE or ompN.
- Uracil [extracellular space] <=> Uracil [periplasm]. Uracil transport via diffusion (extracellular to periplasm), encoded by ompC or ompF or phoE or ompN.
- Urea [extracellular space] <=> Urea [periplasm]. Urea transport via diffusion (extracellular to periplasm), encoded by ompC or phoE or ompN or ompF.
- L-Valine [extracellular space] <=> L-Valine [periplasm]. L-valine transport via diffusion (extracellular to periplasm), encoded by ompN or ompF or ompC or phoE.
- Xanthine [extracellular space] <=> Xanthine [periplasm]. Xanthine transport via diffusion (extracellular to periplasm), encoded by ompC or ompF or phoE or ompN.
- Xanthosine 5'-phosphate [extracellular space] <=> Xanthosine 5'-phosphate [periplasm]. XMP transport via diffusion (extracellular to periplasm), encoded by ompC or ompF or ompN or phoE.
- Xanthosine [extracellular space] <=> Xanthosine [periplasm]. Xanthosine transport via diffusion (extracellular to periplasm), encoded by ompC or ompF or ompN or phoE.
- L-Xylulose [extracellular space] <=> L-Xylulose [periplasm]. L-xylulose transport via diffusion (extracellular to periplasm), encoded by ompC or phoE or ompN or ompF.
- D-Xylose [extracellular space] <=> D-Xylose [periplasm]. D-xylose transport via diffusion (extracellular to periplasm), encoded by ompC or ompF or phoE or ompN.
- Zinc [extracellular space] <=> Zinc [periplasm]. Zinc (Zn+2) transport via diffusion (extracellular to periplasm), encoded by ompC or phoE or ompN or ompF.